Riboflavin metabolism in an organism or community that the file does not name
Subsystem of bin1.mdl (vicru93/Community-scale-metabolic-modelling-in-AD), a genome-scale metabolic model of an organism or community that the file does not name. It holds 10 reactions and 15 genes.
The model file names no subsystems; reactions are grouped by the subsystem or pathway that their identifiers have in BiGG, VMH, KEGG or MetaCyc, so a group may be only a fragment of its pathway.

- D-Ribulose5-phosphate -> Formate + H+ + 3-4-dihydroxy-2-butanone4-phosphate in the cytosol. D-ribulose 5-phosphate formate-lyase (L-3,4-dihydroxybutan-2-one 4-phosphate-forming) (EC 4.1.99.12), encoded by bin1.fa_assembly.RAST.CDS.191 and bin1.fa_assembly.RAST.CDS.191_mRNA.
- H2O + 2-Amino-5-formylamino-6-(5-phosphoribosylamino)pyrimidin-4(3H)-one <-> Formate + H+ + 2,5-Diamino-6-(5'-phosphoribosylamino)-4-pyrimidineone in the cytosol. 2-amino-5-formylamino-6-(5-phospho-D-ribosylamino)pyrimidin-4(3H)-one amidohydrolase (EC 3.5.1.102), encoded by bin1.fa_assembly.RAST.CDS.752 and bin1.fa_assembly.RAST.CDS.752_mRNA.
- H2O + H+ + 2,5-Diamino-6-(5'-phosphoribosylamino)-4-pyrimidineone -> NH3 + 5-Amino-6--5-phosphoribosylaminouracil in the cytosol. 2,5-Diamino-6-hydroxy-4-(5-phosphoribosylamino)-pyrimidine 2-aminohydrolase (EC 3.5.4.26), encoded by bin1.fa_assembly.RAST.CDS.618.
- NADP + 5-Amino-6--5-phosphoribitylaminouracil <-> NADPH + H+ + 5-Amino-6--5-phosphoribosylaminouracil in the cytosol. 5-amino-6-(5-phosphoribitylamino)uracil:NADP+ 1'-oxidoreductase (EC 1.1.1.193), encoded by bin1.fa_assembly.RAST.CDS.618.
- 4--1-D-Ribitylamino-5-aminouracil + 3-4-dihydroxy-2-butanone4-phosphate -> 2 H2O + Phosphate + H+ + 6-7-Dimethyl-8--1-D-ribityllumazine in the cytosol. 5-amino-6-(D-ribitylamino)uracil butanedionetransferase (EC 2.5.1.78), encoded by bin1.fa_assembly.RAST.CDS.1117 and bin1.fa_assembly.RAST.CDS.1117_mRNA.
- H+ + 2 6-7-Dimethyl-8--1-D-ribityllumazine -> Riboflavin + 4--1-D-Ribitylamino-5-aminouracil in the cytosol. 6,7-Dimethyl-8-(1-D-ribityl)lumazine:6,7-dimethyl-8-(1-D-ribityl)lumazine 2,3-butanediyltransferase (EC 2.5.1.9), encoded by bin1.fa_assembly.RAST.CDS.792_mRNA and bin1.fa_assembly.RAST.CDS.792.
- 3 H2O + GTP -> 2 Phosphate + 2 H+ + 2-Amino-5-formylamino-6-(5-phosphoribosylamino)pyrimidin-4(3H)-one in the cytosol. GTP 8,9-hydrolase (phosphate-forming) (EC 3.5.4.29), encoded by bin1.fa_assembly.RAST.CDS.1156_mRNA and bin1.fa_assembly.RAST.CDS.1057_mRNA and bin1.fa_assembly.RAST.CDS.1057 and bin1.fa_assembly.RAST.CDS.1156.
- ATP + FMN -> PPi + FAD in the cytosol. ATP:FMN adenylyltransferase (EC 2.7.7.2), encoded by bin1.fa_assembly.RAST.CDS.174_mRNA and bin1.fa_assembly.RAST.CDS.174.
- H2O + H+ + 2,5-diamino-6-ribitylamino-4(3H)-pyrimidinone 5'-phosphate -> NH3 + 5-Amino-6--5-phosphoribitylaminouracil in the cytosol. 2,5-diamino-6-ribitylamino-4(3H)-pyrimidinone 5'-phosphate deaminase (EC 3.5.4.-), encoded by bin1.fa_assembly.RAST.CDS.618.
- H2O + 5-Amino-6--5-phosphoribitylaminouracil -> Phosphate + 4--1-D-Ribitylamino-5-aminouracil in the cytosol. pyrimidine phosphatase (EC 3.1.3.-, 3.1.3.104), no gene assigned.